Pentose and glucuronate interconversions in Helicobacter pylori R037c
Subsystem of AGORA2 Helicobacter pylori R037c, a genome-scale metabolic model of Helicobacter pylori R037c, version 2.01. It holds 6 reactions and 7 genes.
Reactions are grouped by the subsystem they have in other AGORA2 strains.

- L-arabinose <=> L-Ribulose in the cytoplasm. L-arabinose isomerase (EC 5.3.1.4), encoded by OUK_RS03625. MetaNetX MNXR5440.
- 2-Dehydro-3-deoxy-D-gluconate + ATP => 2-Dehydro-3-deoxy-D-gluconate 6-phosphate + ADP + H+ in the cytoplasm. 2-dehydro-3-deoxygluconokinase (EC 2.7.1.178, 2.7.1.45), encoded by OUK_RS07540.
- D-ribose <=> D-ribulose in the cytoplasm. D ribose aldose ketose isomerase, encoded by OUK_RS09595. MetaNetX MNXR71594.
- gamma-D-Galactonolactone + H2O <=> D-Galactonate + H+ in the cytoplasm. D-Galactono-1,4-lactone hydroxyacylhydrolase, encoded by WP_000173971.1.
- L-Ribulose 5-phosphate <=> L-Xylulose 5-phosphate in the cytoplasm. L-ribulose-5-phosphate 3-epimerase, encoded by 1145114.3.161_38.peg. MetaNetX MNXR5347.
- aldehydo-D-xylose <=> D-xylulose in the cytoplasm. xylose isomerase (EC 5.3.1.5), encoded by OUK_RS08945 or WP_000957573.1. MetaNetX MNXR93714.

Genes: OUK_RS03625, OUK_RS07540, OUK_RS09595, WP_000173971.1, 1145114.3.161_38.peg, OUK_RS08945, WP_000957573.1